One subsystem of 392021.5 (emmamglass/PATHGENN), a genome-scale metabolic model of Rickettsia rickettsii str. 'Sheila Smith': 16 reactions and 16 genes.
The model file names no subsystems; reactions are grouped by the subsystem or pathway that their identifiers have in BiGG, VMH, KEGG or MetaCyc, so a group may be only a fragment of its pathway.
Gene identifiers with a prefix, such as magq:MGMAQ_2172, appear to be sequence matches in KEGG and can belong to other species.

1. Ferroxidase, Iron Ii:Oxygen Oxidoreductase, EC 1.16.3.1
   O2 + 4 Fe2+ + 4 H+ <=> 2 H2O + 4 fe3  (cytosol)
   Genes: magq:MGMAQ_2172

2. Anaerobic Cobalt Chelatase, EC 4.99.1.3
   Co2+ + Sirohydrochlorin <=> Cobalt-precorrin 2 + 2 H+  (cytosol)
   Genes: kal:KALB_1452

3. RXN-10642, EC 4.1.1.37
   UroporphyrinogenI + 4 H+ => CoproporphyrinogenI + 4 CO2  (cytosol)
   Genes: rri:A1G_07520

4. (S)-4-Amino-5-oxopentanoate 4,5-aminomutase, EC 5.4.3.8
   L-Glutamate1-semialdehyde <=> 5-Aminolevulinate  (cytosol)
   Genes: ncn:BZZ01_15460

5. 5-Aminolevulinate hydro-lyase(adding 5-aminolevulinate and, EC 4.2.1.24
   2 5-Aminolevulinate => 2 H2O + H+ + Porphobilinogen  (cytosol)
   Genes: rri:A1G_04490

6. (4-[2-carboxyethyl]-3-[carboxymethyl]pyrrol-2-yl)methyltransferase (hydrolysing), EC 2.5.1.61, 4.3.1.8
   4 Porphobilinogen + H2O => Hydroxymethylbilane + 4 NH3  (cytosol)
   Genes: rri:A1G_04275

7. Hydroxymethylbilane hydro-lyase(cyclizing), EC 4.2.1.75
   Hydroxymethylbilane <=> H2O + UroporphyrinogenIII  (cytosol)
   Genes: echv:ECHSTV_0631 or cbj:H04402_00992

8. Uroporphyrinogen Iii Decarboxylase, EC 4.1.1.37
   UroporphyrinogenIII + 4 H+ => CoproporphyrinogenIII + 4 CO2  (cytosol)
   Genes: rri:A1G_07520

9. Coproporphyrinogen-Iii:S-Adenosyl-L-Methionine Oxidoreductase(Decarboxylating), EC 1.3.98.3, 1.3.99.22
   2 S-Adenosyl-L-methionine + CoproporphyrinogenIII <=> ProtoporphyrinogenIX + 2 5'-Deoxyadenosine + 2 CO2 + 2 L-Methionine  (cytosol)
   Genes: aoe:Clos_1230

10. Coproporphyrinogen Iii Oxidase, EC 1.3.3.3
   O2 + 2 H+ + CoproporphyrinogenIII => 2 H2O + 2 CO2 + ProtoporphyrinogenIX  (cytosol)
   Genes: rri:A1G_07495

11. Uroporphyrinogen Methyltransferase, EC 2.1.1.107
   2 S-Adenosyl-L-methionine + UroporphyrinogenIII <=> Precorrin 2 + 2 S-Adenosyl-homocysteine + H+  (cytosol)
   Genes: cbj:H04402_00992

12. Precorrin 5 <=> Precorrin 6X, EC 2.1.1.152
   Precorrin 5 + H2O + S-Adenosyl-L-methionine <=> Precorrin 6A + S-Adenosyl-homocysteine + Acetate + 2 H+  (cytosol)
   Genes: mbry:B1812_16085

13. FCLT, EC 4.99.1.1
   Protoporphyrin + Fe2+ <=> Heme + 2 H+  (cytosol)
   Genes: rri:A1G_07515

14. Heme O Biosynthesis, EC 2.5.1.-
   Heme + H2O + Farnesyldiphosphate <=> hemeO + PPi + H+  (cytosol)
   Genes: rri:A1G_02655

15. CobT, EC 2.4.2.21
   Dimethylbenzimidazole + Nicotinate ribonucleotide <=> H+ + Niacin + alpha-Ribazole 5'-phosphate  (cytosol)
   Genes: bpsa:BBU_1201 or haxi:HAALTHF_42550n

16. alpha-ribazole 5-phosphate phosphatase, EC 3.1.3.73
   alpha-Ribazole 5'-phosphate + H2O => alpha-Ribazole + Phosphate  (cytosol)
   Genes: kre:GWK63_00375

Genes: magq:MGMAQ_2172, kal:KALB_1452, rri:A1G_07520, rri:A1G_04275, echv:ECHSTV_0631, cbj:H04402_00992, rri:A1G_04490, aoe:Clos_1230, rri:A1G_02655, ncn:BZZ01_15460, kre:GWK63_00375, mbry:B1812_16085, rri:A1G_07515, rri:A1G_07495, bpsa:BBU_1201, haxi:HAALTHF_42550n

Subsystem: Porphyrin and chlorophyll metabolism